One subsystem of Path2Models BMID000000141442, a genome-scale metabolic model of Mycobacterium vanbaalenii (strain DSM 7251 / PYR-1): 2 reactions and 5 genes.
The model assigns no subsystems; reactions are grouped by the KEGG pathway of their KEGG reaction, so a group may be only a fragment of its pathway. Arrows are two-way because the pipeline did not curate directions.

- 2-oxoglutarate + L-tyrosine zwitterion ⇌ 3-(4-hydroxyphenyl)pyruvate + L-glutamate in the intracellular. L-tyrosine:2-oxoglutarate aminotransferase (EC 2.6.1.1, 2.6.1.5, 2.6.1.57, 2.6.1.9), encoded by Mvan_1355 or Mvan_2805 or Mvan_5611.
- prephenate + NAD(+) ⇌ NADH(2-) + CO(2) + 3-(4-hydroxyphenyl)pyruvate in the intracellular. Prephenate:NAD+ oxidoreductase(decarboxylating) (EC 1.3.1.12, 1.3.1.43, 1.3.1.52), encoded by Mvan_5596 or MetaCyc_GIWR_5650_MONOMER.

Genes: Mvan_1355, Mvan_2805, Mvan_5611, Mvan_5596, MetaCyc_GIWR_5650_MONOMER

Subsystem: Novobiocin biosynthesis